# De Novo Triacylglycerol Biosynthesis TG(20:3(5Z,8Z,11Z)/20:4(5Z,8Z,11Z,14Z)/20:4(8Z,11Z,14Z,17Z)) (SMP0076619, PW077635)

Organism: Bos taurus
Category: Metabolic

## Description
A triglyceride (TG, triacylglycerol, TAG, or triacylglyceride) is an ester derived from glycerol and three fatty acids. Triglycerides are the main constituents of body fat in humans and other animals, as well as vegetable fat. They are also present in the blood to enable the bidirectional transference of adipose fat and blood glucose from the liver, and are a major component of human skin oils (Wikipedia). De novo biosynthesis of triglycerides is also known as the phosphatidic acid pathway, and it is mainly associated with the liver and adipose tissue. All membrane-localized enzymes are coloured dark green in the image. First, dihydroxyacetone phosphate (or glycerone phosphate) from glycolysis is used by the cytosolic enzyme glycerol-3-phosphate dehydrogenase [NAD(+)] to synthesize sn-glycerol 3-phosphate. Second, the mitochondrial outer membrane enzyme glycerol-3-phosphate acyltransferase esterifies an acyl-group to the sn-1 position of sn-glycerol 3-phosphate to form 1-acyl-sn-glycerol 3-phosphate (lysophosphatidic acid or LPA). The next three steps are localized to the endoplasmic reticulum membrane. The enzyme 1-acyl-sn-glycerol-3-phosphate acyltransferase converts LPA into phosphatidic acid (1,2-diacyl-sn-glycerol 3-phosphate) by esterifying an acyl-group to the sn-2 position of the glycerol backbone. Next, magnesium-dependent phosphatidate phosphatase catalyzes the conversion of phosphatidic acid into diacylglycerol. Last, the enzyme diacylglycerol O-acyltransferase synthesizes triacylglycerol from diacylglycerol and a fatty acyl-CoA.

## Steps
1. NADH + Dihydroxyacetone phosphate + Hydrogen Ion => NAD + Glycerol 3-phosphate; enzyme: Glycerol-3-phosphate dehydrogenase [NAD(+)], cytoplasmic (GPD1)
2. Meadoyl-CoA + Glycerol 3-phosphate => Coenzyme A + LPA(20:3(5Z,8Z,11Z)/0:0); enzyme: Dihydroxyacetone phosphate acyltransferase (GNPAT)
3. Transport: LPA(20:3(5Z,8Z,11Z)/0:0) [Mitochondrial Outer Membrane] => LPA(20:3(5Z,8Z,11Z)/0:0) [Endoplasmic Reticulum Membrane]
4. Arachidonyl-CoA + LPA(20:3(5Z,8Z,11Z)/0:0) => Coenzyme A + PA(20:3(5Z,8Z,11Z)/20:4(5Z,8Z,11Z,14Z)); enzyme: 1-acyl-sn-glycerol-3-phosphate acyltransferase alpha (AGPAT1)
5. PA(20:3(5Z,8Z,11Z)/20:4(5Z,8Z,11Z,14Z)) + Water => DG(20:3(5Z,8Z,11Z)/20:4(5Z,8Z,11Z,14Z)/0:0) + Phosphate; enzyme: Lipin 1 (LPIN1)
6. DG(20:3(5Z,8Z,11Z)/20:4(5Z,8Z,11Z,14Z)/0:0) + Eicosatetraenoyl-CoA => Coenzyme A + TG(20:3(5Z,8Z,11Z)/20:4(5Z,8Z,11Z,14Z)/20:4(8Z,11Z,14Z,17Z)); enzyme: Diacylglycerol O-acyltransferase 1 (DGAT1)

## Linked pathways
Glycolysis via Dihydroxyacetone phosphate

## Proteins
Glycerol-3-phosphate dehydrogenase [NAD(+)], cytoplasmic (GPD1, Q5EA88); Dihydroxyacetone phosphate acyltransferase (GNPAT, A4IF87); Lipin 1 (LPIN1, E1BPE8); Diacylglycerol O-acyltransferase 1 (DGAT1, Q8MK44); 1-acyl-sn-glycerol-3-phosphate acyltransferase alpha (AGPAT1, Q95JH2)

## Metabolites
Arachidonyl-CoA; Coenzyme A; DG(20:3(5Z,8Z,11Z)/20:4(5Z,8Z,11Z,14Z)/0:0); Dihydroxyacetone phosphate; Eicosatetraenoyl-CoA; Glycerol 3-phosphate; Hydrogen Ion; LPA(20:3(5Z,8Z,11Z)/0:0); Meadoyl-CoA; NAD; NADH; PA(20:3(5Z,8Z,11Z)/20:4(5Z,8Z,11Z,14Z)); Phosphate; TG(20:3(5Z,8Z,11Z)/20:4(5Z,8Z,11Z,14Z)/20:4(8Z,11Z,14Z,17Z)); Water